One subsystem of Path2Models BMID000000141379, a genome-scale metabolic model of Vibrio vulnificus (strain CMCP6): 7 reactions and 6 genes.
The model assigns no subsystems; reactions are grouped by the KEGG pathway of their KEGG reaction, so a group may be only a fragment of its pathway. Arrows are two-way because the pipeline did not curate directions.

1. R05351, EC 1.1.1.-
   H(+) + NADH(2-) + acetyl-CoA(4-) ⇌ CoA + oxirane + NAD(+)  (intracellular)
   Genes: VV1_2826

2. trans-3-Chloro-2-propene-1-ol:NAD+ oxidoreductase, EC 1.1.1.1
   H(+) + NADH(2-) + trans-3-Chloroallyl aldehyde ⇌ 3-chloroprop-2-en-1-ol + NAD(+)  (intracellular)
   Genes: VV1_0344 or VV1_3111 or VV2_0019

3. cis-3-chloro-2-propene-1-ol:NAD+ oxidoreductase, EC 1.1.1.1
   H(+) + NADH(2-) + cis-3-Chloroallyl aldehyde ⇌ cis-3-chloroprop-2-en-1-ol + NAD(+)  (intracellular)
   Genes: VV1_0344 or VV1_3111 or VV2_0019

4. Chloroacetaldehyde:NAD+ oxidoreductase, EC 1.2.1.-, 1.2.1.3
   2 H(+) + NADH(2-) + chloroacetate ⇌ chloroacetaldehyde + H2O + NAD(+)  (intracellular)
   Genes: VV2_0869

5. R05237, EC 1.2.1.3
   H2O + trans-3-Chloroallyl aldehyde ⇌ 2 H(+) + 3-chloroacrylate  (intracellular)
   Genes: VV2_0869

6. R05238, EC 1.2.1.3
   H2O + cis-3-Chloroallyl aldehyde ⇌ 2 H(+) + cis-3-Chloroacrylic acid  (intracellular)
   Genes: VV2_0869

7. Chloroacetic acid halidohydrolase, EC 3.8.1.10, 3.8.1.2, 3.8.1.3, 3.8.1.9
   H(+) + glycolate + Cl(-) ⇌ chloroacetate + H2O  (intracellular)
   Genes: MetaCyc_GIYM_1025_MONOMER

Subsystem: Chloroalkane and chloroalkene degradation